KBase model GCF_000153485.2: Histidine metabolism
Organism: Psychroflexus torquis ATCC 700755
15 reactions and 16 genes.
The model file names no subsystems; reactions are grouped by the subsystem or pathway that their identifiers have in BiGG, VMH, KEGG or MetaCyc, so a group may be only a fragment of its pathway.

1. 5-Amino-2-oxopentanoate:2-oxoglutarate aminotransferase (rxn02320_c0), EC 2.6.1.9
   2-Oxoglutarate + L-histidinol-phosphate ⇌ L-Glutamate + imidazole acetol-phosphate  (cytosol)
   Genes: P700755_RS17645

2. N-Formimino-L-glutamate formiminohydrolase (rxn01639_c0), EC 3.5.3.8
   L-Glutamate + Formamide → H2O + N-Formimino-L-glutamate  (cytosol)
   Genes: P700755_RS16415

3. 1-(5-phospho-D-ribosyl)-ATP:diphosphate phospho-alpha-D-ribosyl-transferase (rxn00789_c0), EC 2.4.2.17
   ATP + PRPP → PPi + H+ + Phosphoribosyl-ATP  (cytosol)
   Genes: P700755_RS17655

4. Phosphoribosyl-ATP pyrophosphohydrolase (rxn02834_c0), EC 3.6.1.31
   H2O + Phosphoribosyl-ATP → PPi + 2 H+ + Phosphoribosyl-AMP  (cytosol)
   Genes: P700755_RS17620

5. 1-(5-phospho-D-ribosyl)-AMP 1,6-hydrolase (rxn02835_c0), EC 3.5.4.19
   H2O + Phosphoribosyl-AMP ⇌ phosphoribosylformiminoaicar-phosphate  (cytosol)
   Genes: P700755_RS17620

6. N-(5'-Phospho-D-ribosylformimino)-5-amino-1- (5''-phospho-D-ribosyl)-4-imidazolecarboxamide ketol-isomerase (rxn03175_c0), EC 5.3.1.16
   H+ + phosphoribosylformiminoaicar-phosphate ⇌ phosphoribulosylformimino-AICAR-phosphate  (cytosol)
   Genes: P700755_RS17630

7. Imidazole-glycerol-3-phosphate synthase (rxn03135_c0), EC 2.4.2.-, 4.1.3.-, 4.3.2.10
   L-Glutamine + phosphoribulosylformimino-AICAR-phosphate → L-Glutamate + 2 H+ + D-erythro-imidazol-glycerol-phosphate + AICAR  (cytosol)
   Genes: P700755_RS17635 and P700755_RS17625

8. D-erythro-1-(Imidazol-4-yl)glycerol 3-phosphate hydro-lyase (rxn02473_c0), EC 4.2.1.19
   D-erythro-imidazol-glycerol-phosphate → H2O + imidazole acetol-phosphate  (cytosol)
   Genes: P700755_RS17640

9. L-Histidinol-phosphate phosphohydrolase (rxn02160_c0), EC 3.1.3.15
   H2O + L-histidinol-phosphate → Phosphate + L-Histidinol  (cytosol)
   Genes: P700755_RS17640

10. L-Histidinol:NAD+ oxidoreductase (rxn02159_c0), EC 1.1.1.23
   NAD + L-Histidinol ⇌ NADH + H+ + L-Histidinal  (cytosol)
   Genes: P700755_RS17650

11. L-Histidinal:NAD+ oxidoreductase (rxn00863_c0), EC 1.1.1.23
   H2O + NAD + L-Histidinal → NADH + 2 H+ + L-Histidine  (cytosol)
   Genes: P700755_RS17650

12. L-histidine ammonia-lyase (urocanate-forming) (rxn00867_c0), EC 4.3.1.3
   L-Histidine → NH3 + Urocanate  (cytosol)
   Genes: P700755_RS15635

13. 4,5-Dihydro-4-oxo-5-imidazolepropanoate hydro-lyase (rxn02085_c0), EC 4.2.1.49
   H+ + 4-Imidazolone-5-propanoate ⇌ H2O + Urocanate  (cytosol)
   Genes: P700755_RS02120

14. 4-imidazolone-5-propanoate amidohydrolase (rxn01642_c0), EC 3.5.2.7
   H2O + H+ + 4-Imidazolone-5-propanoate → N-Formimino-L-glutamate  (cytosol)
   Genes: P700755_RS16420

15. Imidazole acetaldehyde:NAD+ oxidoreductase (rxn02853_c0), EC 1.2.1.3
   H2O + NAD + Imidazole acetaldehyde → NADH + 2 H+ + 4-Imidazoleacetate  (cytosol)
   Genes: P700755_RS13035 and P700755_RS00795 and P700755_RS16255 and P700755_RS08095

Genes: P700755_RS17645, P700755_RS15635, P700755_RS17655, P700755_RS17640, P700755_RS17650, P700755_RS17620, P700755_RS17630, P700755_RS16420, P700755_RS17635, P700755_RS17625, P700755_RS13035, P700755_RS00795, P700755_RS16255, P700755_RS08095, P700755_RS16415, P700755_RS02120